# Cardiolipin Biosynthesis CL(12:0/13:0/i-20:0/23:0) (PW266077)

Organism: Mus musculus
Category: Metabolic
Propagated by homology from PW191585

## Summary
Cardiolipin (CL) is an important component of the inner mitochondrial membrane where it constitutes about 20% of the total lipid composition. It is essential for the optimal function of numerous enzymes that are involved in mitochondrial energy metabolism (Wikipedia). Cardiolipin biosynthesis occurs mainly in the mitochondria, but there also exists an alternative synthesis route for CDP-diacylglycerol that takes place in the endoplasmic reticulum. This second route may supplement this pathway. All membrane-localized enzymes are coloured dark green in the image. First, dihydroxyacetone phosphate (or glycerone phosphate) from glycolysis is used by the cytosolic enzyme glycerol-3-phosphate dehydrogenase [NAD(+)] to synthesize sn-glycerol 3-phosphate. Second, the mitochondrial outer membrane enzyme glycerol-3-phosphate acyltransferase esterifies an acyl-group to the sn-1 position of sn-glycerol 3-phosphate to form 1-acyl-sn-glycerol 3-phosphate (lysophosphatidic acid or LPA). Third, the enzyme 1-acyl-sn-glycerol-3-phosphate acyltransferase converts LPA into phosphatidic acid (PA or 1,2-diacyl-sn-glycerol 3-phosphate) by esterifying an acyl-group to the sn-2 position of the glycerol backbone. PA is then transferred to the inner mitochondrial membrane to continue cardiolipin synthesis. Fourth, magnesium-dependent phosphatidate cytidylyltransferase catalyzes the conversion of PA into CDP-diacylglycerol. Fifth, CDP-diacylglycerol--glycerol-3-phosphate 3-phosphatidyltransferase synthesizes phosphatidylglycerophosphate (PGP). Sixth, phosphatidylglycerophosphatase and protein-tyrosine phosphatase dephosphorylates PGP to form phosphatidylglycerol (PG). Last, cardiolipin synthase catalyzes the synthesis of cardiolipin by transferring a phosphatidyl group from a second CDP-diacylglycerol to PG. It requires a divalent metal cation cofactor.